D-galacturonate degradation I in an organism or community that the file does not name
Subsystem of filtered-Reactions.tbl (DriesClose/Validation-PaRMMoSaHN), a genome-scale metabolic model of an organism or community that the file does not name. It holds 11 reactions and 10 genes.

reaction | equation | compartment | EC | gene rule | PMID
D-glucuronate aldose-ketose-isomerase | Glucuronate ⇌ D-Fructuronate | cytosol | 5.3.1.12 | OCPOBL_12740 | -
D-glucuronate aldose-ketose-isomerase | beta-D-Glucuronic acid ⇌ D-Fructuronate | cytosol | 5.3.1.12 | OCPOBL_12740 | -
D-altronate hydro-lyase (2-dehydro-3-deoxy-D-gluconate-forming) | D-Altronate → H2O + 2-keto-3-deoxygluconate | cytosol | 4.2.1.7 | OCPOBL_12765 or OCPOBL_18995 | -
ATP:2-dehydro-3-deoxy-D-gluconate 6-phosphotransferase | ATP + 2-keto-3-deoxygluconate → H+ + ADP + 2-Keto-3-deoxy-6-phosphogluconate | cytosol | 2.7.1.178, 2.7.1.45 | OCPOBL_02250 | -
2-dehydro-3-deoxy-D-gluconate-6-phosphate D-glyceraldehyde-3-phosphate-lyase | 2-Keto-3-deoxy-6-phosphogluconate ⇌ Pyruvate + Glyceraldehyde3-phosphate | cytosol | 4.1.2.55, 4.1.2.14 | OCPOBL_02245 | -
2-dehydro-3-deoxy-D-galactonate-6-phosphate D-glyceraldehyde-3-phosphate-lyase (pyruvate-forming) | 2-Dehydro-3-deoxy-D-galactonate 6-phosphate ⇌ Pyruvate + Glyceraldehyde3-phosphate | cytosol | 4.1.2.55, 4.1.2.14 | OCPOBL_02245 | -
D-4-Hydroxy-2-oxoglutarate glyoxylate-lyase | (2R)-2-hydroxy-4-oxopentanedioate ⇌ Pyruvate + Glyoxalate | cytosol | 4.1.1.112, 4.1.1.3, 7.2.4.2 | (OCPOBL_02505 and (OCPOBL_06160 or OCPOBL_20960 or OCPOBL_20965)) or OCPOBL_02245 | -
ATP:2-dehydro-3-deoxy-D-gluconate 6-phosphotransferase | ATP + 2-keto-3-deoxygluconate → H+ + ADP + 2-Dehydro-3-deoxy-D-galactonate 6-phosphate | cytosol | 2.7.1.178, 2.7.1.45 | OCPOBL_02250 | -
D-Galacturonate aldose-ketose-isomerase | D-Galacturonate ⇌ D-Tagaturonate | cytosol | 5.3.1.12 | OCPOBL_12740 | -
D-Altronate:NAD+ 3-oxidoreductase | NAD + D-Altronate ⇌ H+ + NADH + D-Tagaturonate | cytosol | 1.1.1.58 | OCPOBL_12770 | -
D-Galacturonate aldose-ketose-isomerase | galacturonate ⇌ D-Tagaturonate | cytosol | 5.3.1.12 | OCPOBL_12740 | -